propanoyl CoA degradation I in Parabacteroides merdae ATCC 43184
Subsystem of Generated by homology with MetaCyc database (JunGeng/Microbiota-D3), a genome-scale metabolic model of Parabacteroides merdae ATCC 43184. It holds 3 reactions and 6 genes.

1. propionyl-CoA carboxylase;propionyl CoA carboxylase (PROPIONYL-COA-CARBOXY-RXN), EC 6.4.1.3
   ATP + hydrogencarbonate + propanoyl-CoA ⇌ ADP + (S)-methylmalonyl-CoA + H+ + phosphate  (system)
   Genes: DY317_RS07695 or DY317_RS16290 or DY317_RS03480

2. methylmalonyl-CoA epimerase;DL-methylmalonyl-CoA racemase;methylmalonyl CoA epimerase (METHYLMALONYL-COA-EPIM-RXN), EC 5.1.99.1
   (R)-methylmalonyl-CoA ⇌ (S)-methylmalonyl-CoA  (system)
   Genes: mce

3. methylmalonyl-CoA mutase (METHYLMALONYL-COA-MUT-RXN), EC 5.4.99.2
   (R)-methylmalonyl-CoA ⇌ succinyl-CoA  (system)
   Genes: mutA or scpA